One subsystem of Model Exported from COBRA Toolbox (hongzhonglu/yeast_GEM_multi_omics_analysis), a genome-scale metabolic model of Saccharomyces cerevisiae S288C: 9 reactions and 13 genes.

1. 2-aminoadipate transaminase
   2-oxoadipic acid + L-glutamate <=> 2-oxoglutarate + L-2-aminoadipate  (cytoplasm)
   Genes: YER152C or ARO8 or BNA3

2. L-aminoadipate-semialdehyde dehydrogenase (NADPH)
   ATP + H+ + L-2-aminoadipate + NADPH => AMP + diphosphate + L-allysine + NADP(+)  (cytoplasm)
   Genes: LYS2 and LYS5

3. saccharopine dehydrogenase (NADP, L-glutamate forming)
   H+ + L-allysine + L-glutamate + NADPH => H2O + L-saccharopine + NADP(+)  (cytoplasm)
   Genes: LYS9

4. saccharopine dehydrogenase (NAD, L-lysine forming)
   H2O + L-saccharopine + NAD => 2-oxoglutarate + H+ + L-lysine + NADH  (cytoplasm)
   Genes: LYS1

5. 2-methylcitrate dehydratase
   homocitrate <=> but-1-ene-1,2,4-tricarboxylic acid + H2O  (cytoplasm)
   Genes: LYS4
   Note: MetaNetX ID curated (PR #220)

6. homoacontinate hydratase
   but-1-ene-1,2,4-tricarboxylic acid + H2O <=> homoisocitrate  (cytoplasm)
   Genes: ACO2 or LYS4

7. homoisocitrate dehydrogenase
   homoisocitrate + NAD => 2-oxoadipic acid + CO2 + NADH  (cytoplasm)
   Genes: LYS12
   Note: model.S(606,430) curated (PR #222)

8. S-Adenosyl-L-methionine:histone-L-lysine N6-methyltransferase
   S-adenosyl-L-methionine + L-lysine-[histone] <=> H+ + S-adenosyl-L-homocysteine + N6-methyl-L-lysine-[histone]  (cytoplasm)
   Genes: SET1 or DOT1 or SET2
   Note: added after new annotation (PR #142)

9. citrate hydroxymutase
   citrate <=> isocitrate  (cytoplasm)
   Genes: ACO2
   Note: added after new annotation (PR #142)

Subsystem: Lysine metabolism